Organism: Bos taurus
Category: Metabolite Pathway / Metabolic
Propagated by homology from SMP0037513

## Summary
A triglyceride (TG, triacylglycerol, TAG, or triacylglyceride) is an ester derived from glycerol and three fatty acids. Triglycerides are the main constituents of body fat in humans and other animals, as well as vegetable fat. They are also present in the blood to enable the bidirectional transference of adipose fat and blood glucose from the liver, and are a major component of human skin oils (Wikipedia). De novo biosynthesis of triglycerides is also known as the phosphatidic acid pathway, and it is mainly associated with the liver and adipose tissue. All membrane-localized enzymes are coloured dark green in the image. First, dihydroxyacetone phosphate (or glycerone phosphate) from glycolysis is used by the cytosolic enzyme glycerol-3-phosphate dehydrogenase [NAD(+)] to synthesize sn-glycerol 3-phosphate. Second, the mitochondrial outer membrane enzyme glycerol-3-phosphate acyltransferase esterifies an acyl-group to the sn-1 position of sn-glycerol 3-phosphate to form 1-acyl-sn-glycerol 3-phosphate (lysophosphatidic acid or LPA). The next three steps are localized to the endoplasmic reticulum membrane. The enzyme 1-acyl-sn-glycerol-3-phosphate acyltransferase converts LPA into phosphatidic acid (1,2-diacyl-sn-glycerol 3-phosphate) by esterifying an acyl-group to the sn-2 position of the glycerol backbone. Next, magnesium-dependent phosphatidate phosphatase catalyzes the conversion of phosphatidic acid into diacylglycerol. Last, the enzyme diacylglycerol O-acyltransferase synthesizes triacylglycerol from diacylglycerol and a fatty acyl-CoA.

## Reactions
1. NADH + Dihydroxyacetone phosphate + Hydrogen Ion => NAD + Glycerol 3-phosphate; catalysed by Glycerol-3-phosphate dehydrogenase [NAD(+)], cytoplasmic (GPD1)
2. Octanoyl-CoA + Glycerol 3-phosphate => Coenzyme A + LPA(8:0/0:0); catalysed by Dihydroxyacetone phosphate acyltransferase (GNPAT)
3. Transport: LPA(8:0/0:0) [Mitochondrial Outer Membrane] => LPA(8:0/0:0) [Endoplasmic Reticulum Membrane]
4. LPA(8:0/0:0) + Anteisopentacosanoyl-CoA => Coenzyme A + PA(8:0/a-25:0); catalysed by 1-acyl-sn-glycerol-3-phosphate acyltransferase alpha (AGPAT1)
5. PA(8:0/a-25:0) + Water => DG(8:0/a-25:0/0:0) + Phosphate; catalysed by Lipin 1 (LPIN1)
6. DG(8:0/a-25:0/0:0) + Isoeicosanoyl-CoA => Coenzyme A + TG(8:0/a-25:0/i-20:0); catalysed by Diacylglycerol O-acyltransferase 1 (DGAT1)

## Linked pathways
Glycolysis via Dihydroxyacetone phosphate

## Proteins
Glycerol-3-phosphate dehydrogenase [NAD(+)], cytoplasmic (GPD1, Q5EA88); Dihydroxyacetone phosphate acyltransferase (GNPAT, A4IF87); Lipin 1 (LPIN1, E1BPE8); Diacylglycerol O-acyltransferase 1 (DGAT1, Q8MK44); 1-acyl-sn-glycerol-3-phosphate acyltransferase alpha (AGPAT1, Q95JH2)

## Metabolites
Anteisopentacosanoyl-CoA; Coenzyme A; DG(8:0/a-25:0/0:0); Dihydroxyacetone phosphate; Glycerol 3-phosphate; Hydrogen Ion; Isoeicosanoyl-CoA; LPA(8:0/0:0); NAD; NADH; Octanoyl-CoA; PA(8:0/a-25:0); Phosphate; TG(8:0/a-25:0/i-20:0); Water

## References
PMID 8944226, PMID 16305752, PMID 11860120, PMID 19393038, PMID 11827942, PMID 12077321

Pathway: De Novo Triacylglycerol Biosynthesis TG(8:0/a-25:0/i-20:0) (SMP0110285, PW111328)